One subsystem of Lactobacillus paracasei strain DPC2071 (Tjmoutinho/Lactobacillus), a genome-scale metabolic model of Lacticaseibacillus paracasei: 11 reactions and 20 genes.
The model file names no subsystems; reactions are grouped by the subsystem or pathway that their identifiers have in BiGG, VMH, KEGG or MetaCyc, so a group may be only a fragment of its pathway.

1. (R)-Lactate:ferricytochrome-c 2-oxidoreductase, EC 1.1.2.4
   2 Cytochrome c3+ + D-Lactate <-> Pyruvate + 2 H+ + 2 Cytochrome c2+  (cytosol)
   Genes: 1597__SBML_DOTrSBML_DOT__peg_._117 or 1597__SBML_DOTrSBML_DOT__peg_._2243

2. Pyruvate:oxygen 2-oxidoreductase (phosphorylating), EC 1.2.3.3
   O2 + Phosphate + Pyruvate + H+ -> CO2 + H2O2 + Acetylphosphate  (cytosol)
   Genes: 1597__SBML_DOTrSBML_DOT__peg_._1844 or 1597__SBML_DOTrSBML_DOT__peg_._2229

3. (R)-Lactate:NAD+ oxidoreductase, EC 1.1.1.28
   NAD + D-Lactate <-> NADH + Pyruvate + H+  (cytosol)
   Genes: (1597__SBML_DOTrSBML_DOT__peg_._117 or 1597__SBML_DOTrSBML_DOT__peg_._2243) or (1597__SBML_DOTrSBML_DOT__peg_._117 or 1597__SBML_DOTrSBML_DOT__peg_._2243)

4. (S)-Lactate:ferricytochrome-c 2-oxidoreductase, EC 1.1.2.3
   2 Cytochrome c3+ + L-Lactate <-> Pyruvate + 2 H+ + 2 Cytochrome c2+  (cytosol)
   Genes: 1597__SBML_DOTrSBML_DOT__peg_._1364 or 1597__SBML_DOTrSBML_DOT__peg_._559 or 1597__SBML_DOTrSBML_DOT__peg_._608 or 1597__SBML_DOTrSBML_DOT__peg_._664

5. ATP:pyruvate,phosphate phosphotransferase, EC 2.7.9.1
   ATP + Phosphate + Pyruvate <-> PPi + AMP + Phosphoenolpyruvate + 2 H+  (cytosol)
   Genes: 1597__SBML_DOTrSBML_DOT__peg_._2434

6. Acetyl-CoA:formate C-acetyltransferase, EC 2.3.1.54
   Acetyl-CoA + Formate <-> CoA + Pyruvate  (cytosol)
   Genes: 1597__SBML_DOTrSBML_DOT__peg_._1469 or 1597__SBML_DOTrSBML_DOT__peg_._1471

7. oxaloacetate carboxy-lyase (pyruvate-forming), EC 1.1.1.38, 1.1.1.40, 4.1.1.112
   Oxaloacetate + H+ -> CO2 + Pyruvate  (cytosol)
   Genes: 1597__SBML_DOTrSBML_DOT__peg_._1911 or 1597__SBML_DOTrSBML_DOT__peg_._1919 or 1597__SBML_DOTrSBML_DOT__peg_._1918 or 1597__SBML_DOTrSBML_DOT__peg_._1556

8. (S)-lactaldehyde:NAD+ oxidoreductase, EC 1.2.1.-, 1.2.1.21, 1.2.1.22
   H2O + NAD + L-Lactaldehyde <-> NADH + 2 H+ + L-Lactate  (cytosol)
   Genes: 1597__SBML_DOTrSBML_DOT__peg_._2515

9. (S)-lactate acetaldehyde-lyase (formate-forming), EC 4.1.2.36
   L-Lactate <-> Formate + Acetaldehyde  (cytosol)
   Genes: 1597__SBML_DOTrSBML_DOT__peg_._190 or 1597__SBML_DOTrSBML_DOT__peg_._2960

10. (S)-malate:NAD+ oxidoreductase (decarboxylating), EC 1.1.1.38, 1.1.1.39
   NAD + L-Malate -> NADH + CO2 + Pyruvate  (cytosol)
   Genes: 1597__SBML_DOTrSBML_DOT__peg_._1045

11. (S)-Malate:NADP+ oxidoreductase(oxaloacetate-decarboxylating), EC 1.1.1.40
   NADP + L-Malate -> NADPH + CO2 + Pyruvate  (cytosol)
   Genes: 1597__SBML_DOTrSBML_DOT__peg_._2903

Genes: 1597__SBML_DOTrSBML_DOT__peg_._1844, 1597__SBML_DOTrSBML_DOT__peg_._2229, 1597__SBML_DOTrSBML_DOT__peg_._117, 1597__SBML_DOTrSBML_DOT__peg_._2243, 1597__SBML_DOTrSBML_DOT__peg_._1911, 1597__SBML_DOTrSBML_DOT__peg_._1919, 1597__SBML_DOTrSBML_DOT__peg_._1918, 1597__SBML_DOTrSBML_DOT__peg_._1556, 1597__SBML_DOTrSBML_DOT__peg_._1364, 1597__SBML_DOTrSBML_DOT__peg_._559, 1597__SBML_DOTrSBML_DOT__peg_._608, 1597__SBML_DOTrSBML_DOT__peg_._664, 1597__SBML_DOTrSBML_DOT__peg_._2515, 1597__SBML_DOTrSBML_DOT__peg_._2434, 1597__SBML_DOTrSBML_DOT__peg_._1045, 1597__SBML_DOTrSBML_DOT__peg_._2903, 1597__SBML_DOTrSBML_DOT__peg_._190, 1597__SBML_DOTrSBML_DOT__peg_._2960, 1597__SBML_DOTrSBML_DOT__peg_._1469, 1597__SBML_DOTrSBML_DOT__peg_._1471

Subsystem: Pyruvate metabolism